A KEGG organism pathway
Organism: Sorangium sp. So ce836 (Prokaryotes > Bacteria > Myxococcota > Sorangium)
Derived from the reference map by orthology, which does not show that the pathway is active here.
Only part of this genome's gene assignments is listed here. (part 1 of 2)

Reaction sequence 1 (genes listed for only part of it):
1. D-Fructose 6-phosphate + D-Glyceraldehyde 3-phosphate <=> D-Erythrose 4-phosphate + D-Xylulose 5-phosphate (R01067, EC 2.2.1.1). Catalysed by transketolase: tkt (NQZ70_05008).
2. D-Erythrose 4-phosphate + D-Fructose 6-phosphate <=> Sedoheptulose 7-phosphate + D-Glyceraldehyde 3-phosphate. Sedoheptulose 7-phosphate + D-Glyceraldehyde 3-phosphate <=> D-Erythrose 4-phosphate + D-Fructose 6-phosphate (R08575, EC 2.2.1.2). Catalysed by transaldolase: tal_1 (NQZ70_00029), tal_2 (NQZ70_01965), tal_3 (NQZ70_04532), NQZ70_05119.
3. Sedoheptulose 7-phosphate + D-Glyceraldehyde 3-phosphate <=> D-Ribose 5-phosphate + D-Xylulose 5-phosphate (R01641, EC 2.2.1.1). Catalysed by transketolase: tkt.
4. D-Xylulose 5-phosphate <=> D-Ribulose 5-phosphate. Reaction R01529.
5. D-Ribulose 5-phosphate <=> D-Ribose 5-phosphate. D-Ribose 5-phosphate <=> D-Ribulose 5-phosphate (R01056, EC 5.3.1.6). Catalysed by ribose 5-phosphate isomerase A: rpiA (NQZ70_02251).

Reaction sequence 2 (genes listed for only part of it):
1. Nitrate <=> Nitrite. Reaction R00791 or R00794 or R00796 or R00798.
2. Nitrite <=> Ammonia. Ammonia + 3 NAD+ + 2 H2O <=> Nitrite + 3 NADH + 3 H+ (R00787, EC 1.7.1.4). Catalysed by nitrite reductase [NAD(P)H] large subunit: nasD_1 (NQZ70_04403), nasD_2 (NQZ70_07133). Alternatively: Ammonia + 3 NADP+ + 2 H2O <=> Nitrite + 3 NADPH + 3 H+ (R00789, EC 1.7.1.4). Catalysed by nitrite reductase [NAD(P)H] large subunit: nasD_1, nasD_2.

Reaction sequence 3:
1. Phosphoenolpyruvate + CO2 <=> Oxaloacetate. Orthophosphate + Oxaloacetate <=> H2O + Phosphoenolpyruvate + CO2 (R00345, EC 4.1.1.31). Catalysed by phosphoenolpyruvate carboxylase: ppc (NQZ70_04338).
2. Oxaloacetate <=> (S)-Malate. (S)-Malate + NAD+ <=> Oxaloacetate + NADH + H+ (R00342, EC 1.1.1.37). Catalysed by malate dehydrogenase: mdh (NQZ70_01559).

Reaction sequence 4 (genes listed for only part of it):
1. CO2 + D-Ribulose 1,5-bisphosphate <=> 3-Phospho-D-glycerate. Reaction R00024.
2. 3-Phospho-D-glycerate <=> 3-Phospho-D-glyceroyl phosphate. ATP + 3-Phospho-D-glycerate <=> ADP + 3-Phospho-D-glyceroyl phosphate (R01512, EC 2.7.2.3). Catalysed by phosphoglycerate kinase: pgk_tpi (NQZ70_08701).
3. 3-Phospho-D-glyceroyl phosphate <=> D-Glyceraldehyde 3-phosphate. D-Glyceraldehyde 3-phosphate + Orthophosphate + NAD+ <=> 3-Phospho-D-glyceroyl phosphate + NADH + H+ (R01061, EC 1.2.1.12). Catalysed by glyceraldehyde 3-phosphate dehydrogenase (phosphorylating): gap (NQZ70_08702).
4. D-Glyceraldehyde 3-phosphate <=> Glycerone phosphate (R01015, EC 5.3.1.1). Catalysed by triosephosphate isomerase (TIM): tpiA (NQZ70_08700).
5. D-Glyceraldehyde 3-phosphate + Glycerone phosphate <=> D-Fructose 1,6-bisphosphate. D-Fructose 1,6-bisphosphate <=> Glycerone phosphate + D-Glyceraldehyde 3-phosphate (R01068, EC 4.1.2.13). Catalysed by fructose-bisphosphate aldolase, class II: fbaA (NQZ70_02377); fructose-bisphosphate aldolase, class I: fbaB (NQZ70_03210); fructose-bisphosphate aldolase / 2-amino-3,7-dideoxy-D-threo-hept-6-ulosonate synthase: griI (NQZ70_02646).
6. D-Fructose 1,6-bisphosphate <=> D-Fructose 6-phosphate. D-Fructose 1,6-bisphosphate + H2O <=> D-Fructose 6-phosphate + Orthophosphate (R00762, EC 3.1.3.11). Catalysed by fructose-1,6-bisphosphatase I: fbp_1 (NQZ70_03209); fructose-1,6-bisphosphatase III: fbp_3 (NQZ70_10112).
7. D-Fructose 6-phosphate + D-Glyceraldehyde 3-phosphate <=> D-Erythrose 4-phosphate + D-Xylulose 5-phosphate. Reaction R01067 (tkt), as in step 1 of reaction sequence 1.
8. D-Erythrose 4-phosphate + Glycerone phosphate <=> Sedoheptulose 1,7-bisphosphate. Sedoheptulose 1,7-bisphosphate <=> Glycerone phosphate + D-Erythrose 4-phosphate (R01829, EC 4.1.2.13). Catalysed by fructose-bisphosphate aldolase, class II: fbaA; fructose-bisphosphate aldolase, class I: fbaB.
9. From the product of step 7: D-Erythrose 4-phosphate + D-Fructose 6-phosphate <=> Sedoheptulose 7-phosphate + D-Glyceraldehyde 3-phosphate. Reaction R08575 (tal_1, tal_2, tal_3, NQZ70_05119), as in step 2 of reaction sequence 1.
10. From the product of step 8: Sedoheptulose 1,7-bisphosphate <=> Sedoheptulose 7-phosphate. Reaction R01845.
11. Sedoheptulose 7-phosphate + D-Glyceraldehyde 3-phosphate <=> D-Ribose 5-phosphate + D-Xylulose 5-phosphate. Reaction R01641 (tkt), as in step 3 of reaction sequence 1.
12. D-Ribose 5-phosphate <=> D-Ribulose 5-phosphate. Reaction R01056 (rpiA), as in step 5 of reaction sequence 1.
13. From the product of step 11: D-Xylulose 5-phosphate <=> D-Ribulose 5-phosphate. Reaction R01529.
14. D-Ribulose 5-phosphate <=> D-Ribulose 1,5-bisphosphate. Reaction R01523.

Reaction sequence 5 (genes listed for only part of it):
1. Acetyl-CoA <=> Pyruvate. Reaction R01196 or R10866.
2. Pyruvate <=> Phosphoenolpyruvate. ATP + Pyruvate + Orthophosphate <=> AMP + Phosphoenolpyruvate + Diphosphate (R00206, EC 2.7.9.1). Catalysed by pyruvate, orthophosphate dikinase: ppdK (NQZ70_08892).
3. Phosphoenolpyruvate <=> Oxaloacetate. Reaction R00345 (ppc), as in step 1 of reaction sequence 3.
4. Oxaloacetate <=> (S)-Malate. Reaction R00342 (mdh), as in step 2 of reaction sequence 3.
5. (S)-Malate <=> Fumarate. (S)-Malate <=> Fumarate + H2O (R01082, EC 4.2.1.2). Catalysed by fumarate hydratase, class I: fumA (NQZ70_00604); fumarate hydratase, class II: fumC (NQZ70_10470).
6. Fumarate <=> Succinate. Quinone + Succinate <=> Hydroquinone + Fumarate (R02164, EC 1.3.5.1). Catalysed by succinate dehydrogenase flavoprotein subunit: frdA_2 (NQZ70_08003), frdA_3 (NQZ70_09843); succinate dehydrogenase iron-sulfur subunit: frdB_1 (NQZ70_08004), frdB_2 (NQZ70_09844).
7. Succinate <=> Succinyl-CoA. ATP + Succinate + CoA <=> ADP + Orthophosphate + Succinyl-CoA (R00405, EC 6.2.1.5). Catalysed by succinyl-CoA synthetase alpha subunit: sucD (NQZ70_10483); succinyl-CoA synthetase beta subunit: sucC (NQZ70_10484).
8. Succinyl-CoA <=> 2-Oxoglutarate. Reaction R01197.
9. 2-Oxoglutarate <=> Isocitrate. Isocitrate + NADP+ <=> 2-Oxoglutarate + CO2 + NADPH + H+ (R00267, EC 1.1.1.42). Catalysed by isocitrate dehydrogenase: icd_1 (NQZ70_01533).
10. Isocitrate <=> cis-Aconitate. Isocitrate <=> cis-Aconitate + H2O (R01900, EC 4.2.1.3). Catalysed by aconitate hydratase A / 2-methylisocitrate dehydratase: acnA (NQZ70_09639).
11. cis-Aconitate <=> Citrate. Citrate <=> cis-Aconitate + H2O (R01325, EC 4.2.1.3). Catalysed by aconitate hydratase A / 2-methylisocitrate dehydratase: acnA.
12. Citrate <=> (3S)-Citryl-CoA. Reaction R01322.
13. (3S)-Citryl-CoA <=> Oxaloacetate + Acetyl-CoA. Reaction R00354.

Reaction sequence 6 (genes listed for only part of it):
1. Oxaloacetate + Acetyl-CoA <=> Citrate. Citrate + CoA <=> Acetyl-CoA + H2O + Oxaloacetate (R00351, EC 2.3.3.1). Catalysed by citrate synthase: citA (NQZ70_02230), gltA2 (NQZ70_09813).
2. Citrate <=> cis-Aconitate. Reaction R01325 (acnA), as in step 11 of reaction sequence 5.
3. cis-Aconitate <=> Isocitrate. Reaction R01900 (acnA), as in step 10 of reaction sequence 5.
4. Isocitrate <=> Oxalosuccinate. Isocitrate + NADP+ <=> Oxalosuccinate + NADPH + H+ (R01899, EC 1.1.1.42). Catalysed by isocitrate dehydrogenase: icd_1.
5. Oxalosuccinate <=> 2-Oxoglutarate. Oxalosuccinate <=> 2-Oxoglutarate + CO2 (R00268, EC 1.1.1.42). Catalysed by isocitrate dehydrogenase: icd_1.
6. 2-Oxoglutarate <=> L-Glutamate. L-Glutamate + NADP+ + H2O <=> 2-Oxoglutarate + Ammonia + NADPH + H+ (R00248, EC 1.4.1.13, 1.4.1.3, 1.4.1.4). Catalysed by glutamate dehydrogenase (NAD(P)+): gdhA (NQZ70_07675); glutamate dehydrogenase (NADP+): gdh (NQZ70_06142); glutamate synthase (NADPH) small chain: gltD_1 (NQZ70_06503).
7. L-Glutamate <=> L-threo-3-Methylaspartate. Reaction R00262.
8. L-threo-3-Methylaspartate <=> Mesaconate. Reaction R03696.
9. Mesaconate <=> 2-Methylfumaryl-CoA. Reaction R10904.
10. 2-Methylfumaryl-CoA <=> L-erythro-3-Methylmalyl-CoA. L-erythro-3-Methylmalyl-CoA <=> 2-Methylfumaryl-CoA + H2O (R05076, EC 4.2.1.148). Catalysed by 2-methylfumaryl-CoA hydratase: mch (NQZ70_00859).
11. L-erythro-3-Methylmalyl-CoA <=> Glyoxylate. Reaction R00934.
12. Glyoxylate + Acetyl-CoA <=> L-Malyl-CoA. Reaction R00473.
13. L-Malyl-CoA <=> (S)-Malate. Reaction R10612.
14. (S)-Malate <=> Oxaloacetate. Reaction R00342 (mdh), as in step 2 of reaction sequence 3.

Reaction sequence 7 (genes listed for only part of it):
1. beta-D-Glucose 6-phosphate <=> D-Glucono-1,5-lactone 6-phosphate. beta-D-Glucose 6-phosphate + NADP+ <=> D-Glucono-1,5-lactone 6-phosphate + NADPH + H+ (R02736, EC 1.1.1.363, 1.1.1.49). Catalysed by glucose-6-phosphate 1-dehydrogenase: zwf2 (NQZ70_05560). Alternatively: beta-D-Glucose 6-phosphate + NAD+ <=> D-Glucono-1,5-lactone 6-phosphate + NADH + H+ (R10907, EC 1.1.1.363). Catalysed by glucose-6-phosphate 1-dehydrogenase: zwf2.
2. D-Glucono-1,5-lactone 6-phosphate <=> 6-Phospho-D-gluconate. D-Glucono-1,5-lactone 6-phosphate + H2O <=> 6-Phospho-D-gluconate (R02035, EC 3.1.1.31). Catalysed by 6-phosphogluconolactonase: pgl_1 (NQZ70_05558); 6-phosphogluconolactonase: pgl_2 (NQZ70_07514), pgl_3 (NQZ70_08018).
3. 6-Phospho-D-gluconate <=> D-Ribulose 5-phosphate. Reaction R01528 or R10221.
4. D-Ribulose 5-phosphate <=> D-Xylulose 5-phosphate. Reaction R01529.
5. From the product of step 3: D-Ribulose 5-phosphate <=> D-Ribose 5-phosphate. Reaction R01056 (rpiA), as in step 5 of reaction sequence 1.
6. D-Ribose 5-phosphate + D-Xylulose 5-phosphate <=> Sedoheptulose 7-phosphate + D-Glyceraldehyde 3-phosphate. Reaction R01641 (tkt), as in step 3 of reaction sequence 1.
7. Sedoheptulose 7-phosphate + D-Glyceraldehyde 3-phosphate <=> D-Erythrose 4-phosphate + D-Fructose 6-phosphate. Reaction R08575 (tal_1, tal_2, tal_3, NQZ70_05119), as in step 2 of reaction sequence 1.
8. D-Erythrose 4-phosphate + D-Xylulose 5-phosphate <=> D-Fructose 6-phosphate + D-Glyceraldehyde 3-phosphate. Reaction R01067 (tkt), as in step 1 of reaction sequence 1.
9. D-Fructose 6-phosphate <=> alpha-D-Glucose 6-phosphate. Reaction R13199.
10. alpha-D-Glucose 6-phosphate <=> beta-D-Glucose 6-phosphate. Reaction R02739.

Reaction sequence 8 (genes listed for only part of it):
1. Glycine <=> L-Serine. 5,10-Methylenetetrahydrofolate + Glycine + H2O <=> Tetrahydrofolate + L-Serine (R00945, EC 2.1.2.1). Catalysed by glycine hydroxymethyltransferase: glyA (NQZ70_08034).
2. L-Serine <=> Hydroxypyruvate. Reaction R00588.
3. Hydroxypyruvate <=> D-Glycerate. Reaction R01388.
4. D-Glycerate <=> 2-Phospho-D-glycerate. D-Glycerate + ATP <=> 2-Phospho-D-glycerate + ADP (R08572, EC 2.7.1.165). Catalysed by glycerate 2-kinase: NQZ70_03802.
5. 2-Phospho-D-glycerate <=> Phosphoenolpyruvate. 2-Phospho-D-glycerate <=> Phosphoenolpyruvate + H2O (R00658, EC 4.2.1.11). Catalysed by enolase 1/2/3: eno2 (NQZ70_09055).
6. Phosphoenolpyruvate <=> Oxaloacetate. Reaction R00345 (ppc), as in step 1 of reaction sequence 3.
7. Oxaloacetate <=> (S)-Malate. Reaction R00342 (mdh), as in step 2 of reaction sequence 3.
8. (S)-Malate <=> L-Malyl-CoA. Reaction R01256.
9. L-Malyl-CoA <=> Glyoxylate. Reaction R00473.
10. Glyoxylate <=> Glycine. Reaction R00588.

Reaction sequence 9 (genes listed for only part of it):
1. D-Galacturonate <=> D-Tagaturonate. Reaction R01983.
2. D-Tagaturonate <=> D-Altronate. D-Altronate + NAD+ <=> D-Tagaturonate + NADH + H+ (R02555, EC 1.1.1.58). Catalysed by tagaturonate reductase: uxaB (NQZ70_10016).
3. D-Altronate <=> 2-Dehydro-3-deoxy-D-gluconate. D-Altronate <=> 2-Dehydro-3-deoxy-D-gluconate + H2O (R01540, EC 4.2.1.7). Catalysed by altronate hydrolase: uxaA (NQZ70_10014).
4. 2-Dehydro-3-deoxy-D-gluconate <=> 2-Dehydro-3-deoxy-6-phospho-D-gluconate. ATP + 2-Dehydro-3-deoxy-D-gluconate <=> ADP + 2-Dehydro-3-deoxy-6-phospho-D-gluconate (R01541, EC 2.7.1.45). Catalysed by 2-dehydro-3-deoxygluconokinase: iolC (NQZ70_04298), kdgK_1 (NQZ70_06609).
5. 2-Dehydro-3-deoxy-6-phospho-D-gluconate <=> Pyruvate + D-Glyceraldehyde 3-phosphate. 2-Dehydro-3-deoxy-6-phospho-D-gluconate <=> D-Glyceraldehyde 3-phosphate + Pyruvate (R05605, EC 4.1.2.14). Catalysed by 2-dehydro-3-deoxyphosphogluconate aldolase / (4S)-4-hydroxy-2-oxoglutarate aldolase: kdgA_1 (NQZ70_04299), kdgA_2 (NQZ70_06608).

Reaction sequence 10 (genes listed for only part of it):
1. L-Aspartate <=> 4-Phospho-L-aspartate. ATP + L-Aspartate <=> ADP + 4-Phospho-L-aspartate (R00480, EC 2.7.2.4). Catalysed by aspartate kinase: lysC_1 (NQZ70_02645), lysC_2 (NQZ70_03157), ask (NQZ70_07718), lysC_3 (NQZ70_10610).
2. 4-Phospho-L-aspartate <=> L-Aspartate 4-semialdehyde. L-Aspartate 4-semialdehyde + Orthophosphate + NADP+ <=> 4-Phospho-L-aspartate + NADPH + H+ (R02291, EC 1.2.1.11). Catalysed by aspartate-semialdehyde dehydrogenase: asd (NQZ70_06876).
3. L-Aspartate 4-semialdehyde <=> L-2,4-Diaminobutanoate. L-Glutamate + L-Aspartate 4-semialdehyde <=> 2-Oxoglutarate + L-2,4-Diaminobutanoate (R06977, EC 2.6.1.76). Catalysed by diaminobutyrate-2-oxoglutarate transaminase: NQZ70_05248, dat_2 (NQZ70_05249), dat_3 (NQZ70_09783).
4. L-2,4-Diaminobutanoate <=> N(gamma)-Acetyldiaminobutyrate. Reaction R06978.
5. N(gamma)-Acetyldiaminobutyrate <=> Ectoine. Reaction R06979.

Further reactions:
  Acetyl-CoA <=> Malonyl-CoA. ATP + Acetyl-CoA + HCO3- <=> ADP + Orthophosphate + Malonyl-CoA (R00742, EC 6.4.1.2). Catalysed by acetyl-CoA carboxylase, biotin carboxylase subunit: accC (NQZ70_04925), accA1 (NQZ70_06124), NQZ70_10206; acetyl-CoA carboxylase carboxyl transferase subunit beta: accD (NQZ70_07198); acetyl-CoA carboxylase biotin carboxyl carrier protein: yngHB (NQZ70_04631), accB (NQZ70_04926).
  3-Hydroxypropionyl-CoA <=> Propenoyl-CoA. 3-Hydroxypropionyl-CoA <=> Propenoyl-CoA + H2O (R03045, EC 4.2.1.116, 4.2.1.17). Catalysed by 3-hydroxyacyl-CoA dehydrogenase / enoyl-CoA hydratase / 3-hydroxybutyryl-CoA epimerase: fadJ (NQZ70_00064); 3-hydroxyacyl-CoA dehydrogenase / enoyl-CoA hydratase / 3-hydroxybutyryl-CoA epimerase / enoyl-CoA isomerase: fadB (NQZ70_10665); 3-hydroxypropionyl-coenzyme A dehydratase: crt_3 (NQZ70_04253).
  Propanoyl-CoA <=> (S)-Methylmalonyl-CoA. ATP + Propanoyl-CoA + HCO3- <=> ADP + Orthophosphate + (S)-Methylmalonyl-CoA (R01859, EC 6.4.1.3). Catalysed by propionyl-CoA carboxylase beta subunit: pccB_3 (NQZ70_08616).
  (R)-Methylmalonyl-CoA <=> Succinyl-CoA (R00833, EC 5.4.99.2). Catalysed by methylmalonyl-CoA mutase: icmF (NQZ70_03491); methylmalonyl-CoA mutase, N-terminal domain: bhbA (NQZ70_08898); methylmalonyl-CoA mutase, C-terminal domain: scpA (NQZ70_02149).
  Crotonoyl-CoA <=> (S)-3-Hydroxybutanoyl-CoA. (S)-3-Hydroxybutanoyl-CoA <=> Crotonoyl-CoA + H2O (R03026, EC 4.2.1.17). Catalysed by 3-hydroxyacyl-CoA dehydrogenase / enoyl-CoA hydratase / 3-hydroxybutyryl-CoA epimerase: fadJ; 3-hydroxyacyl-CoA dehydrogenase / enoyl-CoA hydratase / 3-hydroxybutyryl-CoA epimerase / enoyl-CoA isomerase: fadB.
  (S)-3-Hydroxybutanoyl-CoA <=> Acetoacetyl-CoA. (S)-3-Hydroxybutanoyl-CoA + NAD+ <=> Acetoacetyl-CoA + NADH + H+ (R01975, EC 1.1.1.35). Catalysed by 3-hydroxyacyl-CoA dehydrogenase / enoyl-CoA hydratase / 3-hydroxybutyryl-CoA epimerase: fadJ; 3-hydroxyacyl-CoA dehydrogenase / enoyl-CoA hydratase / 3-hydroxybutyryl-CoA epimerase / enoyl-CoA isomerase: fadB; 3-hydroxyacyl-CoA dehydrogenase: fadN (NQZ70_08904).
  Acetoacetyl-CoA <=> Acetyl-CoA. 2 Acetyl-CoA <=> CoA + Acetoacetyl-CoA (R00238, EC 2.3.1.16, 2.3.1.9). Catalysed by acetyl-CoA C-acetyltransferase: phaA (NQZ70_08465), fadA_2 (NQZ70_09021); acetyl-CoA acyltransferase: fadI (NQZ70_00065), fadA_1 (NQZ70_08903).
  (2S)-Methylsuccinyl-CoA <=> 2-Methylfumaryl-CoA. (2S)-Methylsuccinyl-CoA + Electron-transferring flavoprotein <=> 2-Methylfumaryl-CoA + Reduced electron-transferring flavoprotein (R09293, EC 1.3.8.12). Catalysed by (2S)-methylsuccinyl-CoA dehydrogenase: mcd (NQZ70_00858).
  5-Aminopentanamide <=> 5-Aminopentanoate. 5-Aminopentanamide + H2O <=> 5-Aminopentanoate + Ammonia (R02273, EC 3.5.1.30). Catalysed by 5-aminopentanamidase: ramA_1 (NQZ70_03869).
  5-Oxopentanoate <=> Glutarate. 5-Oxopentanoate + NAD+ + H2O <=> Glutarate + NADH + H+ (R02401, EC 1.2.1.20). Catalysed by succinate-semialdehyde dehydrogenase / glutarate-semialdehyde dehydrogenase: gabD1 (NQZ70_07429).
  Glutaryl-CoA <=> Crotonoyl-CoA. Glutaryl-CoA + Electron-transferring flavoprotein <=> Crotonoyl-CoA + Reduced electron-transferring flavoprotein + CO2 (R02488, EC 1.3.8.6). Catalysed by glutaryl-CoA dehydrogenase: mmgC_1 (NQZ70_02464).
  5-Carboxy-2-pentenoyl-CoA <=> (3S)-3-Hydroxyadipyl-CoA. 5-Carboxy-2-pentenoyl-CoA + H2O <=> (3S)-3-Hydroxyadipyl-CoA (R06942, EC 4.2.1.17). Catalysed by 3-hydroxyacyl-CoA dehydrogenase / enoyl-CoA hydratase / 3-hydroxybutyryl-CoA epimerase: fadJ; 3-hydroxyacyl-CoA dehydrogenase / enoyl-CoA hydratase / 3-hydroxybutyryl-CoA epimerase / enoyl-CoA isomerase: fadB.
  (3S)-3-Hydroxyadipyl-CoA <=> 3-Oxoadipyl-CoA. (3S)-3-Hydroxyadipyl-CoA + NAD+ <=> 3-Oxoadipyl-CoA + NADH + H+ (R06941, EC 1.1.1.35). Catalysed by 3-hydroxyacyl-CoA dehydrogenase / enoyl-CoA hydratase / 3-hydroxybutyryl-CoA epimerase: fadJ; 3-hydroxyacyl-CoA dehydrogenase / enoyl-CoA hydratase / 3-hydroxybutyryl-CoA epimerase / enoyl-CoA isomerase: fadB.
  3-Oxoadipyl-CoA <=> Succinyl-CoA. Succinyl-CoA + Acetyl-CoA <=> CoA + 3-Oxoadipyl-CoA (R00829, EC 2.3.1.16, 2.3.1.174). Catalysed by acetyl-CoA acyltransferase: fadI, fadA_1; 3-oxoadipyl-CoA thiolase: pcaF_2 (NQZ70_08853).
  Acetate <=> Acetyl phosphate. ATP + Acetate <=> ADP + Acetyl phosphate (R00315, EC 2.7.2.1). Catalysed by acetate kinase: ackA (NQZ70_02394).
  Acetate <=> Acetyl-CoA. ATP + Acetate + CoA <=> AMP + Diphosphate + Acetyl-CoA (R00235, EC 6.2.1.1). Catalysed by acetyl-CoA synthetase: acs (NQZ70_09253).
  10-Formyltetrahydrofolate <=> 5,10-Methenyltetrahydrofolate. 5,10-Methenyltetrahydrofolate + H2O <=> 10-Formyltetrahydrofolate + H+ (R01655, EC 3.5.4.9). Catalysed by methylenetetrahydrofolate dehydrogenase (NADP+) / methenyltetrahydrofolate cyclohydrolase: folD_1 (NQZ70_04645), folD_2 (NQZ70_05085).
  5,10-Methenyltetrahydrofolate <=> 5,10-Methylenetetrahydrofolate. 5,10-Methylenetetrahydrofolate + NADP+ <=> 5,10-Methenyltetrahydrofolate + NADPH (R01220, EC 1.5.1.5). Catalysed by methylenetetrahydrofolate dehydrogenase (NADP+) / methenyltetrahydrofolate cyclohydrolase: folD_1, folD_2.
  5,10-Methylenetetrahydrofolate <=> 5-Methyltetrahydrofolate. 5-Methyltetrahydrofolate + NAD+ <=> 5,10-Methylenetetrahydrofolate + NADH + H+ (R07168, EC 1.5.1.54). Catalysed by methylenetetrahydrofolate reductase (NADH): yitJ_2 (NQZ70_10381).
  (2R)-3-Sulfolactate <=> 3-Sulfopyruvate. (2R)-3-Sulfolactate + NAD+ <=> 3-Sulfopyruvate + NADH + H+ (R07136, EC 1.1.1.37). Catalysed by malate dehydrogenase: mdh.
  L-Ribulose 5-phosphate <=> D-Xylulose 5-phosphate (R05850, EC 5.1.3.4). Catalysed by L-ribulose-5-phosphate 4-epimerase: ulaF (NQZ70_02444).
  3-Oxopropanoate <=> Acetyl-CoA. 3-Oxopropanoate + CoA + NAD+ <=> Acetyl-CoA + CO2 + NADH + H+ (R00705, EC 1.2.1.18, 1.2.1.27). Catalysed by malonate-semialdehyde dehydrogenase (acetylating) / methylmalonate-semialdehyde dehydrogenase: bauC (NQZ70_05117), mmsA (NQZ70_07787).
  3-Oxopropanoate <=> Acetyl-CoA. 3-Oxopropanoate + CoA + NADP+ <=> Acetyl-CoA + CO2 + NADPH + H+ (R00706, EC 1.2.1.18). Catalysed by malonate-semialdehyde dehydrogenase (acetylating) / methylmalonate-semialdehyde dehydrogenase: bauC, mmsA.
  D-Fructose 6-phosphate <=> D-Fructose 1,6-bisphosphate. ATP + D-Fructose 6-phosphate <=> ADP + D-Fructose 1,6-bisphosphate (R00756, EC 2.7.1.11). Catalysed by 6-phosphofructokinase 1: NQZ70_04337; ATP-dependent phosphofructokinase / diphosphate-dependent phosphofructokinase: pfp (NQZ70_07298).
  Adenylyl sulfate <=> 3'-Phosphoadenylyl sulfate. ATP + Adenylyl sulfate <=> ADP + 3'-Phosphoadenylyl sulfate (R00509, EC 2.7.1.25). Catalysed by adenylylsulfate kinase: cysC (NQZ70_07467).
  3'-Phosphoadenylyl sulfate <=> Sulfite. Thioredoxin + 3'-Phosphoadenylyl sulfate <=> Thioredoxin disulfide + Sulfite + Adenosine 3',5'-bisphosphate (R02021, EC 1.8.4.8). Catalysed by phosphoadenosine phosphosulfate reductase: cysH (NQZ70_09828).
  2-Oxo-2,3-dihydrofuran-5-acetate <=> 3-Oxoadipate. 2-Oxo-2,3-dihydrofuran-5-acetate + H2O <=> 3-Oxoadipate (R02991, EC 3.1.1.24). Catalysed by 3-oxoadipate enol-lactonase: catD (NQZ70_08849).
  Nitrite <=> Ammonia. Ammonia + 2 H2O + 6 Ferricytochrome c <=> Nitrite + 6 Ferrocytochrome c + 6 H+ (R05712, EC 1.7.2.2). Catalysed by nitrite reductase (cytochrome c-552): nrfA (NQZ70_01944).
  (Z)-But-2-ene-1,2,3-tricarboxylate <=> (2S,3R)-3-Hydroxybutane-1,2,3-tricarboxylate. (2S,3R)-3-Hydroxybutane-1,2,3-tricarboxylate <=> (Z)-But-2-ene-1,2,3-tricarboxylate + H2O (R04425, EC 4.2.1.99). Catalysed by aconitate hydratase A / 2-methylisocitrate dehydratase: acnA.
  Acetaldehyde <=> Acetate. Acetaldehyde + NAD+ + H2O <=> Acetate + NADH + H+ (R00710, EC 1.2.1.3). Catalysed by aldehyde dehydrogenase (NAD+): aldA (NQZ70_06437), betB (NQZ70_10528).
  (S)-Malate <=> Glyoxylate. (S)-Malate + CoA <=> Acetyl-CoA + H2O + Glyoxylate (R00472, EC 2.3.3.9). Catalysed by malate synthase: aceB (NQZ70_10192).
  Pyruvate <=> Phosphoenolpyruvate. ATP + Pyruvate <=> ADP + Phosphoenolpyruvate (R00200, EC 2.7.1.40). Catalysed by pyruvate kinase: pyk (NQZ70_05852).
  Phosphoenolpyruvate <=> 3-Phosphonopyruvate (R00661, EC 5.4.2.9). Catalysed by phosphoenolpyruvate phosphomutase: prpB (NQZ70_08662).
  Phosphonoacetate <=> Acetate. Phosphonoacetate + H2O <=> Acetate + Orthophosphate (R00318, EC 3.11.1.2). Catalysed by phosphonoacetate hydrolase: phnA (NQZ70_03180).
  Pyruvate <=> Acetyl-CoA. Pyruvate + CoA + NAD+ <=> Acetyl-CoA + CO2 + NADH + H+ (R00209, EC 1.2.1.104). Catalysed by pyruvate dehydrogenase E1 component subunit beta: bfmBAB (NQZ70_04759); dihydrolipoyl dehydrogenase: pdhD (NQZ70_09334); pyruvate dehydrogenase E2 component (dihydrolipoyllysine-residue acetyltransferase): pdhC_1 (NQZ70_02055), pdhC_2 (NQZ70_04760).
  Succinate semialdehyde <=> Succinate. Succinate semialdehyde + NAD+ + H2O <=> Succinate + NADH + H+ (R00713, EC 1.2.1.16). Catalysed by succinate-semialdehyde dehydrogenase / glutarate-semialdehyde dehydrogenase: gabD1.
  Succinate semialdehyde <=> Succinate. Succinate semialdehyde + NADP+ + H2O <=> Succinate + NADPH + H+ (R00714, EC 1.2.1.16, 1.2.1.79). Catalysed by succinate-semialdehyde dehydrogenase / glutarate-semialdehyde dehydrogenase: gabD1.
  Oxaloacetate <=> Phosphoenolpyruvate. GTP + Oxaloacetate <=> GDP + Phosphoenolpyruvate + CO2 (R00431, EC 4.1.1.32). Catalysed by phosphoenolpyruvate carboxykinase (GTP): pckG_1 (NQZ70_03813), pckG_2 (NQZ70_05390).

The pathway described above: Microbial metabolism in diverse environments - Sorangium sp. So ce836
KEGG pathway sorg01120
Class: Pathway map
